One subsystem of AGORA2 Staphylococcus epidermidis NIH05003, a genome-scale metabolic model of Staphylococcus epidermidis NIH05003, version 2.01: 3 reactions and 3 genes.

reaction | equation | compartment | EC | gene rule | PMID
6, 7-Dihydropteridine Reductase | 6,7-dihydrobiopterin + H+ + NADH -> NAD+ + 5,6,7,8-tetrahydrobiopterin | cytosol | 1.5.1.34 | HMPREF1388_RS02925 or HMPREF1388_RS02420 | -
GTP Cyclohydrolase I | GTP + H2O -> 7,8-dihydroneopterin 3-triphosphate(4-) + Formate + H+ | cytosol | 3.5.4.16 | 1155133.3.56_2.peg | -
NADPH:6, 7-Dihydropteridine Oxidoreductase Ec:1.5.1.34 | 6,7-dihydrobiopterin + H+ + NADPH -> NADP+ + 5,6,7,8-tetrahydrobiopterin | cytosol | - | HMPREF1388_RS02420 or HMPREF1388_RS02925 | -

Subsystem: Tetrahydrobiopterin metabolism